Path2Models BMID000000142473: genome-scale metabolic model of Amycolatopsis mediterranei S699
Generated automatically from KEGG and MetaCyc with the SuBliMinaL Toolbox for the Path2Models project (PMID 24180668). The file also holds 1308 placeholder transport steps without genes, one for each metabolite, which are not listed.

The model has 1251 reactions, 2559 metabolites and 1091 genes. Metabolites by compartment: intracellular 1264, extracellular 1262, biomass 33.
The model assigns no subsystems; reactions are grouped by the KEGG pathway of their KEGG reaction, so a group may be only a fragment of its pathway. Arrows are two-way because the pipeline did not curate directions.

Subsystems (reactions, genes):
- Purine metabolism: 87, 85
- Arginine and proline metabolism: 55, 65
- Pyrimidine metabolism: 53, 57
- Porphyrin and chlorophyll metabolism: 47, 39
- Amino sugar and nucleotide sugar metabolism: 45, 62
- Glycolysis / Gluconeogenesis: 42, 60
- Glycine, serine and threonine metabolism: 39, 62
- Pyruvate metabolism: 37, 75
- Fatty acid biosynthesis: 37, 43
- Carbon fixation pathways in prokaryotes: 34, 102
- Methane metabolism: 32, 64
- Glyoxylate and dicarboxylate metabolism: 32, 65
- Fatty acid degradation: 32, 44
- Alanine, aspartate and glutamate metabolism: 31, 48
- Phenylalanine, tyrosine and tryptophan biosynthesis: 29, 24
- Starch and sucrose metabolism: 28, 46
- Valine, leucine and isoleucine degradation: 28, 55
- Cysteine and methionine metabolism: 28, 32
- Phenylalanine metabolism: 27, 53
- Citrate cycle (TCA cycle): 26, 51
- One carbon pool by folate: 26, 20
- Butanoate metabolism: 25, 81
- Aminoacyl-tRNA biosynthesis: 25, 36
- Valine, leucine and isoleucine biosynthesis: 24, 26
- Pentose phosphate pathway: 23, 30
- Galactose metabolism: 22, 33
- Reactions with no subsystem: 22, 67
- Fructose and mannose metabolism: 21, 23
- Folate biosynthesis: 21, 19
- Fatty acid elongation: 20, 33
- Pantothenate and CoA biosynthesis: 20, 32
- Nicotinate and nicotinamide metabolism: 20, 19
- Propanoate metabolism: 19, 48
- Aminobenzoate degradation: 19, 32
- Terpenoid backbone biosynthesis: 19, 26
- Tyrosine metabolism: 18, 17
- Carbon fixation in photosynthetic organisms: 17, 19
- Ubiquinone and other terpenoid-quinone biosynthesis: 17, 15
- Glutathione metabolism: 16, 17
- Benzoate degradation: 16, 56
- Chlorocyclohexane and chlorobenzene degradation: 16, 15
- Inositol phosphate metabolism: 15, 18
- Tryptophan metabolism: 15, 42
- Nitrogen metabolism: 15, 27
- Lysine biosynthesis: 15, 20
- Glycerophospholipid metabolism: 14, 19
- Peptidoglycan biosynthesis: 14, 13
- Histidine metabolism: 14, 18
- Biosynthesis of unsaturated fatty acids: 13, 37
- Xylene degradation: 13, 9
- Biotin metabolism: 13, 25
- Pentose and glucuronate interconversions: 12, 13
- Toluene degradation: 12, 11
- Sulfur metabolism: 11, 14
- Selenocompound metabolism: 11, 16
- Biosynthesis of ansamycins: 11, 14
- Cyanoamino acid metabolism: 10, 24
- Riboflavin metabolism: 10, 11
- beta-Alanine metabolism: 9, 24
- Geraniol degradation: 9, 17
- Chloroalkane and chloroalkene degradation: 9, 11
- Thiamine metabolism: 9, 10
- Vitamin B6 metabolism: 9, 10
- Dioxin degradation: 8, 7
- Streptomycin biosynthesis: 8, 17
- Steroid degradation: 8, 11
- Ascorbate and aldarate metabolism: 7, 9
- Lysine degradation: 7, 36
- Taurine and hypotaurine metabolism: 7, 17
- D-Glutamine and D-glutamate metabolism: 7, 17
- Glycerolipid metabolism: 7, 22
- C5-Branched dibasic acid metabolism: 7, 16
- Caprolactam degradation: 6, 24
- Lipoic acid metabolism: 6, 4
- Carotenoid biosynthesis: 6, 3
- Styrene degradation: 5, 8
- Biosynthesis of type II polyketide products: 5, 4
- Synthesis and degradation of ketone bodies: 4, 14
- Polyketide sugar unit biosynthesis: 4, 8
- Lipopolysaccharide biosynthesis: 4, 5
- Nitrotoluene degradation: 4, 9
- Limonene and pinene degradation: 4, 14
- Biosynthesis of type II polyketide backbone: 4, 3
- Phenylpropanoid biosynthesis: 4, 13
- Atrazine degradation: 3, 4
- Glucosinolate biosynthesis: 3, 3
- Isoquinoline alkaloid biosynthesis: 3, 4
- Polycyclic aromatic hydrocarbon degradation: 3, 3
- Fluorobenzoate degradation: 3, 6
- Butirosin and neomycin biosynthesis: 3, 5
- Ether lipid metabolism: 3, 4
- Arachidonic acid metabolism: 3, 4
- alpha-Linolenic acid metabolism: 3, 1
- Sphingolipid metabolism: 3, 12
- Sesquiterpenoid and triterpenoid biosynthesis: 3, 1
- Novobiocin biosynthesis: 2, 4
- Tropane, piperidine and pyridine alkaloid biosynthesis: 2, 3
- D-Alanine metabolism: 2, 3
- Naphthalene degradation: 2, 2
- Primary bile acid biosynthesis: 2, 3
- Glycosphingolipid biosynthesis - ganglio series: 2, 5
- Retinol metabolism: 2, 2
- Glycosaminoglycan degradation: 2, 5
- Biosynthesis of siderophore group nonribosomal peptides: 1, 1
- Benzoxazinoid biosynthesis: 1, 1
- Biosynthesis of vancomycin group antibiotics: 1, 2
- Tetracycline biosynthesis: 1, 3
- Aflatoxin biosynthesis: 1, 3
- Zeatin biosynthesis: 1, 1
- N-Glycan biosynthesis: 1, 3
- Ethylbenzene degradation: 1, 3
- Steroid hormone biosynthesis: 1, 2
- Phosphonate and phosphinate metabolism: 1, 2
- Caffeine metabolism: 1, 1

Biomass reaction BIOMASS_REACTION: glycine + L-tyrosine zwitterion + L-aspartate(1-) + L-lysinium(1+) + L-threonine zwitterion + L-isoleucine zwitterion + L-leucine zwitterion + L-valine zwitterion + L-argininium(1+) + L-asparagine zwitterion + glutamate(1-) + L-glutamine zwitterion + L-proline + L-histidine zwitterion + L-alanine zwitterion + L-serine + L-cysteine zwitterion + L-methionine zwitterion + L-phenylalanine + L-tryptophan zwitterion + AMP + GMP(3-) + CMP + UMP(2-) + dAMP + dGMP(2-) + dCMP(2-) + dTMP + glycogen + ATP => ADP + phosphate + biomass